AGORA2 Clostridium clostridioforme 90B1: Drug metabolism
Organism: Clostridium clostridioforme 90B1
174 reactions and 7 genes.

- 1-hydroxy S-ibuprofen-glucuronide + H2O => 1-hydroxy S-ibuprofen + D-glucuronate + H+ in the cytosol. 1-hydroxy S-ibuprofen beta-glucuronidase, encoded by 999409.3.3612_56.peg or 999409.3.4390_56.peg.
- 1-OH-midazolam-glucuronide + H2O => 1-OH-midazolam + D-glucuronate in the cytosol. 1-OH-midazolam-glucuronide beta-glucuronidase, encoded by 999409.3.3612_56.peg or 999409.3.4390_56.peg.
- 2-hydroxy-atorvastatin-acyl-glucuronide + H2O => 2-hydroxy-atorvastatin-acid / ortho-hydroxy-atorvastatin acid + D-glucuronate + H+ in the cytosol. 2-hydroxy-atorvastatin-acyl-glucuronide beta-glucuronidase, encoded by 999409.3.3612_56.peg or 999409.3.4390_56.peg.
- 2-hydroxy-atorvastatin-lactone-glucuronide + H2O => 2-hydroxy-atorvastatin-lactone / ortho-hydroxy-atorvastatin lactone + D-glucuronate in the cytosol. 2-hydroxy-atorvastatin-lactone-glucuronide beta-glucuronidase, encoded by 999409.3.3612_56.peg or 999409.3.4390_56.peg.
- 2-hydroxy S-ibuprofen-glucuronide + H2O => 2-hydroxy-S-ibuprofen + D-glucuronate + H+ in the cytosol. 2-hydroxy-S-ibuprofen beta-glucuronidase, encoded by 999409.3.3612_56.peg or 999409.3.4390_56.peg.
- 2-Hydroxy Carbamazepine Glucuronide + H2O => 2-Hydroxycarbamazepine + D-glucuronate in the cytosol. 2-Hydroxy Carbamazepine Glucuronide beta-glucuronidase, encoded by 999409.3.3612_56.peg or 999409.3.4390_56.peg.
- 2-Hydroxymetronidazole Glucuronide + H2O => 2-Hydroxymetronidazole + D-glucuronate in the cytosol. 2-Hydroxymetronidazole Glucuronide beta-glucuronidase, encoded by 999409.3.3612_56.peg or 999409.3.4390_56.peg.
- 3-hydroxy S-ibuprofen-glucuronide + H2O => 3-hydroxy S-ibuprofen + D-glucuronate + H+ in the cytosol. 3-hydroxy S-ibuprofen beta-glucuronidase, encoded by 999409.3.3612_56.peg or 999409.3.4390_56.peg.
- 3-Hydroxy Carbamazepine Glucuronide + H2O => 3-Hydroxycarbamazepine + D-glucuronate in the cytosol. 3-Hydroxy Carbamazepine Glucuronide beta-glucuronidase, encoded by 999409.3.3612_56.peg or 999409.3.4390_56.peg.
- 3-Hydroxydesloratadine Glucuronide + H2O => 3-Hydroxydesloratadine + D-glucuronate in the cytosol. 3-Hydroxydesloratadine Glucuronide beta-glucuronidase, encoded by 999409.3.3612_56.peg or 999409.3.4390_56.peg.
- 3-Hydroxy N-Desethylamiodarone Glucuronide (3-Hydroxy_MDEA_Glc) (M15) + H2O => 3-Hydroxy N-Desethylamiodarone (3-Hydroxy_MDEA) (M8) + D-glucuronate in the cytosol. 3-Hydroxy N-Desethylamiodarone Glucuronide (3-Hydroxy_MDEA_Glc) (M15) beta-glucuronidase, encoded by 999409.3.3612_56.peg or 999409.3.4390_56.peg.
- 3-Hydroxymorphinan O-Glucuronide + H2O => 3-Hydroxymorphinan + D-glucuronate in the cytosol. 3-Hydroxymorphinan O-Glucuronide beta-glucuronidase, encoded by 999409.3.3612_56.peg or 999409.3.4390_56.peg.
- 4-Dehydroxytempol 1-O-Glucuronide + H2O => 4-Dehydroxytempol + D-glucuronate + H+ in the cytosol. 4-Dehydroxytempol 1-O-Glucuronide beta-glucuronidase, encoded by 999409.3.3612_56.peg or 999409.3.4390_56.peg.
- 4-OH-midazolam-glucuronide + H2O => 4-OH-midazolam + D-glucuronate in the cytosol. 4-OH-midazolam-glucuronide beta-glucuronidase, encoded by 999409.3.3612_56.peg or 999409.3.4390_56.peg.
- 4-Hydroxydiclofenac Glucuronide + H2O => 4-Hydroxydiclofenac + D-glucuronate + H+ in the cytosol. 4-Hydroxydiclofenac Glucuronide beta-glucuronidase, encoded by 999409.3.3612_56.peg or 999409.3.4390_56.peg.
- 4-Hydroxybenzyl Ketoprofen Glucuronide + H2O => 4-Hydroxybenzyl Ketoprofen + D-glucuronate + H+ in the cytosol. 4-Hydroxybenzyl Ketoprofen Glucuronide beta-glucuronidase, encoded by 999409.3.3612_56.peg or 999409.3.4390_56.peg.
- 4-Hydroxy Levamisole Glucuronide + H2O => 4-Hydroxy Levamisole (M1) + D-glucuronate in the cytosol. 4-Hydroxy Levamisole Glucuronide beta-glucuronidase, encoded by 999409.3.3612_56.peg or 999409.3.4390_56.peg.
- 4-Hydroxymethamphetamine Glucuronide + H2O => 4-Hydroxymethamphetamine + D-glucuronate + H+ in the cytosol. 4-Hydroxymethamphetamine Glucuronide beta-glucuronidase, encoded by 999409.3.3612_56.peg or 999409.3.4390_56.peg.
- 4-Hydroxypropranolol Glucuronide + H2O => 4-Hydroxypropanolol + D-glucuronate in the cytosol. 4-Hydroxypropranolol Glucuronide beta-glucuronidase, encoded by 999409.3.3612_56.peg or 999409.3.4390_56.peg.
- 4-Hydroxy Triazolam Glucuronide + H2O => 4-Hydroxytriazolam + D-glucuronate in the cytosol. 4-Hydroxy Triazolam Glucuronide beta-glucuronidase, encoded by 999409.3.3612_56.peg or 999409.3.4390_56.peg.
- 4-Hydroxyvoriconazole Glucuronide + H2O => 4-Hydroxyvoriconazole + D-glucuronate + H+ in the cytosol. 4-Hydroxyvoriconazole Glucuronide beta-glucuronidase, encoded by 999409.3.3612_56.peg or 999409.3.4390_56.peg.
- 5-hydroxy-fluvastatin-glucuronide + H2O => 5-hydroxy-fluvastatin + D-glucuronate in the cytosol. 5-hydroxy-fluvastatin-glucuronide beta-glucuronidase, encoded by 999409.3.3612_56.peg or 999409.3.4390_56.peg.
- 5-Hydroxy-Sulfapyridine-O-Glucuronide + H2O => 5-Hydroxy-Sulfapyridine + D-glucuronate + H+ in the cytosol. 5-Hydroxy-Sulfapyridine-O-Glucuronide beta-glucuronidase, encoded by 999409.3.3612_56.peg or 999409.3.4390_56.peg.
- 6-beta-OH-gliclazide-glucuronide + H2O => 6-beta-OH-gliclazide + D-glucuronate in the cytosol. 6-beta-OH-gliclazide-glucuronide beta-glucuronidase, encoded by 999409.3.3612_56.peg or 999409.3.4390_56.peg.
- 6-hydroxy-fluvastatin-glucuronide + H2O => 6-hydroxy-fluvastatin + D-glucuronate in the cytosol. 6-hydroxy-fluvastatin-glucuronide beta-glucuronidase, encoded by 999409.3.3612_56.peg or 999409.3.4390_56.peg.
- 7-beta-OH-gliclazide-glucuronide + H2O => 7-beta-OH-gliclazide + D-glucuronate in the cytosol. 7-beta-OH-gliclazide beta-glucuronidase, encoded by 999409.3.3612_56.peg or 999409.3.4390_56.peg.
- 7-hydroxy-Efavirenz Glucuronide + H2O => 7-hydroxy-Efavirenz + D-glucuronate + H+ in the cytosol. 7-hydroxy-Efavirenz Glucuronide beta-glucuronidase, encoded by 999409.3.3612_56.peg or 999409.3.4390_56.peg.
- 8,14-Dihydroxyefavirenz Glucuronide + H2O => 8,14-Dihydroxyefavirenz + D-glucuronate + H+ in the cytosol. 8 14-Dihydroxyefavirenz Glucuronide beta-glucuronidase, encoded by 999409.3.3612_56.peg or 999409.3.4390_56.peg.
- 8-hydroxy-Efavirenz Glucuronide + H2O => 8-hydroxy-Efavirenz + D-glucuronate + H+ in the cytosol. 8-hydroxy-Efavirenz Glucuronide beta-glucuronidase, encoded by 999409.3.3612_56.peg or 999409.3.4390_56.peg.
- Acetaminophen glucuronide + H2O => acetaminophen/ paracetamol + D-glucuronate in the cytosol. Acetaminophen glucuronide beta-glucuronidase, encoded by 999409.3.3612_56.peg or 999409.3.4390_56.peg.
- Acetaminophen Glucuronide + H2O => acetaminophen/ paracetamol + D-glucuronate in the cytosol. Acetaminophen Glucuronide beta-glucuronidase, encoded by 999409.3.3612_56.peg or 999409.3.4390_56.peg.
- Acetyl 4-Aminobenzoylglycine Glucuronide + H2O => Acetyl 4-Aminobenzoylglycine + D-glucuronate in the cytosol. Acetyl 4-Aminobenzoylglycine Glucuronide beta-glucuronidase, encoded by 999409.3.3612_56.peg or 999409.3.4390_56.peg.
- 4-Hydroxyalprazolam Glucuronide + H2O => 4-Hydroxyalprazolam + D-glucuronate in the cytosol. 4-Hydroxyalprazolam Glucuronide beta-glucuronidase, encoded by 999409.3.3612_56.peg or 999409.3.4390_56.peg.
- Alpha-Hydroxyalprazolam Glucuronide + H2O => Alpha-Hydroxyalprazolam + D-glucuronate in the cytosol. Alpha-Hydroxyalprazolam Glucuronide beta-glucuronidase, encoded by 999409.3.3612_56.peg or 999409.3.4390_56.peg.
- Desmethylalfentanil Glucuronide (AM14 Glucuronide) + H2O => Desmethylalfentanil (AM14) + D-glucuronate + H+ in the cytosol. Desmethylalfentanil Glucuronide (AM14 Glucuronide) beta-glucuronidase, encoded by 999409.3.3612_56.peg or 999409.3.4390_56.peg.
- AM1c-glucuronide (cyclosporine) + H2O => AM1c (cyclosporine) + D-glucuronate in the cytosol. AM1c-glucuronide (cyclosporine) beta-glucuronidase, encoded by 999409.3.3612_56.peg or 999409.3.4390_56.peg.
- N-(4-Hydroxyphenyl)Propanamide Glucuronide (AM5 Glucuronide) + H2O => N-(4-Hydroxyphenyl)Propanamide (AM5) + D-glucuronate + H+ in the cytosol. N-(4-Hydroxyphenyl)Propanamide Glucuronide (AM5 Glucuronide) beta-glucuronidase, encoded by 999409.3.3612_56.peg or 999409.3.4390_56.peg.
- Desmethylnoralfentanil Glucuronide (AM6 Glucuronide) + H2O => Desmethylnoralfentanil (AM6) + D-glucuronate + H+ in the cytosol. Desmethylnoralfentanil Glucuronide (AM6 Glucuronide) beta-glucuronidase, encoded by 999409.3.3612_56.peg or 999409.3.4390_56.peg.
- Carboxylamiodarone Glucuronide (M19) + H2O => Carboxylamiodarone (M12) + D-glucuronate + H+ in the cytosol. Carboxylamiodarone Glucuronide (M19) beta-glucuronidase, encoded by 999409.3.3612_56.peg or 999409.3.4390_56.peg.
- Amiodarone Glucuronide (M16) + H2O => Amiodarone + D-glucuronate + H+ in the cytosol. Amiodarone Glucuronide (M16) beta-glucuronidase, encoded by 999409.3.3612_56.peg or 999409.3.4390_56.peg.
- Amantadine M6 Glucuronide + H2O => Oxidation Product Of M3 M6 + D-glucuronate in the cytosol. Amantadine M6 Glucuronide beta-glucuronidase, encoded by 999409.3.3612_56.peg or 999409.3.4390_56.peg.
- 4-Aminobenzoylglycine Glucuronide + H2O => 4-Aminobenzoylglycine + D-glucuronate in the cytosol. 4-Aminobenzoylglycine Glucuronide beta-glucuronidase, encoded by 999409.3.3612_56.peg or 999409.3.4390_56.peg.
- atorvastatin-acyl-glucuronide / G2 => atorvastatin-lactone + D-glucuronate in the cytosol. atorvastatin-acyl-glucuronide / G2 beta-glucuronidase, encoded by 999409.3.3612_56.peg or 999409.3.4390_56.peg.
- atorvastatin-ether-glucuronide -G1 + 2 H2O => atorvastatin-acid + 2 D-glucuronate in the cytosol. atorvastatin-ether-glucuronide -G1 beta-glucuronidase, encoded by 999409.3.3612_56.peg or 999409.3.4390_56.peg.
- atorvastatin-lactone-ether-glucuronide / G3 + H2O => atorvastatin-lactone + D-glucuronate in the cytosol. atorvastatin-lactone-ether-glucuronide / G3 beta-glucuronidase, encoded by 999409.3.3612_56.peg or 999409.3.4390_56.peg.
- Bis-(P-Hydroxy-Phenyl)-Pyridyl-2-Methane Glucuronide + H2O => (Bis-(P-Hydroxyphenyl)-Pyridyl-2-Methane + D-glucuronate + H+ in the cytosol. Bis-(P-Hydroxy-Phenyl)-Pyridyl-2-Methane Glucuronide beta-glucuronidase, encoded by 999409.3.3612_56.peg or 999409.3.4390_56.peg.
- BILR M10 + H2O => BILR 355 + D-glucuronate + H+ in the cytosol. BILR M10 beta-glucuronidase, encoded by 999409.3.3612_56.peg or 999409.3.4390_56.peg.
- BILR M12 + H2O => BILR M7 + D-glucuronate + H+ in the cytosol. BILR M12 beta-glucuronidase, encoded by 999409.3.3612_56.peg or 999409.3.4390_56.peg.
- BILR M15 + H2O => BILR M14 + D-glucuronate + H+ in the cytosol. BILR M15 beta-glucuronidase, encoded by 999409.3.3612_56.peg or 999409.3.4390_56.peg.
- BILR M16 + H2O => BILR 355 + D-glucuronate + H+ in the cytosol. BILR M16 beta-glucuronidase, encoded by 999409.3.3612_56.peg or 999409.3.4390_56.peg.
- Bosentan Glucuronide + H2O => Bosentan + D-glucuronate + H+ in the cytosol. Bosentan Glucuronide beta-glucuronidase, encoded by 999409.3.3612_56.peg or 999409.3.4390_56.peg.
- Benzoic Acid Glucuronide + H2O => benzoate + D-glucuronate + H+ in the cytosol. Benzoic Acid Glucuronide beta-glucuronidase, encoded by 999409.3.3612_56.peg or 999409.3.4390_56.peg.
- S-carboxy ibuprofen glucuronide + H2O => S-carboxy ibuprofen + D-glucuronate + H+ in the cytosol. S-carboxy ibuprofen beta-glucuronidase, encoded by 999409.3.3612_56.peg or 999409.3.4390_56.peg.
- Carbamazepine Glucuronide + H2O => Carbamazepine + D-glucuronate in the cytosol. Carbamazepine Glucuronide beta-glucuronidase, encoded by 999409.3.3612_56.peg or 999409.3.4390_56.peg.
- CD6168 Glucuronide + H2O => CD6168 + D-glucuronate + 2 H+ in the cytosol. CD6168 Glucuronide beta-glucuronidase, encoded by 999409.3.3612_56.peg or 999409.3.4390_56.peg.
- Chloramphenicol 3-Glucuronide + H2O => Chloramphenicol + D-glucuronate in the cytosol. Chloramphenicol 3-Glucuronide beta-glucuronidase, encoded by 999409.3.3612_56.peg or 999409.3.4390_56.peg.
- Chloramphenicol + H+ + NADPH <=> H2O + NADP+ + Nitrosochloramphenicol in the cytosol. Chloramphenicol Microbiota nitroreduction, encoded by 999409.3.1074.peg or 999409.3.2313.peg or 999409.3.3674.peg or 999409.3.4161.peg.
- Carboxycelecoxib Glucuronide + H2O => Carboxycelecoxib + D-glucuronate + H+ in the cytosol. Carboxycelecoxib Glucuronide beta-glucuronidase, encoded by 999409.3.3612_56.peg or 999409.3.4390_56.peg.
- Celecoxib Glucuronide + H2O => Celecoxib + D-glucuronate in the cytosol. Celecoxib Glucuronide beta-glucuronidase, encoded by 999409.3.3612_56.peg or 999409.3.4390_56.peg.
- Clopidogrel Acyl-Beta-D-Glucuronide + H2O => Clopidogrel Carboxylic Acid + D-glucuronate in the cytosol. Clopidogrel Acyl-Beta-D-Glucuronide beta-glucuronidase, encoded by 999409.3.3612_56.peg or 999409.3.4390_56.peg.
- cerivastatin-M1-glucuronide + H2O => cerivastatin-M1 + D-glucuronate in the cytosol. cerivastatin-M1-glucuronide beta-glucuronidase, encoded by 999409.3.3612_56.peg or 999409.3.4390_56.peg.
- cerivastatin-M23-glucuronide + H2O => cerivastatin-M23 + D-glucuronate in the cytosol. cerivastatin-M23-glucuronide beta-glucuronidase, encoded by 999409.3.3612_56.peg or 999409.3.4390_56.peg.
- Clonazepam + 3 H+ + 3 NADPH <=> 7-Aminoclonazepam + 2 H2O + 3 NADP+ in the cytosol. Clonazepam Microbiota nitroreduction, encoded by 999409.3.1074.peg or 999409.3.2313.peg or 999409.3.3674.peg or 999409.3.4161.peg.
- Deaminated Amiodarone Glucuronide (M14) + H2O => Deaminated Amiodarone (M5) + D-glucuronate in the cytosol. Deaminated Amiodarone Glucuronide (M14) beta-glucuronidase, encoded by 999409.3.3612_56.peg or 999409.3.4390_56.peg.
- Diclofenac Acyl Glucuronide + H2O => Diclofenac + D-glucuronate + H+ in the cytosol. Diclofenac Acyl Glucuronide beta-glucuronidase, encoded by 999409.3.3612_56.peg or 999409.3.4390_56.peg.
- Di-N-Desethylamiodarone Glucuronide Conjugate (DDEA_Glc) + H2O => Di-N-Desethylamiodarone (DDEA) + D-glucuronate in the cytosol. Di-N-Desethylamiodarone Glucuronide Conjugate (DDEA_Glc) beta-glucuronidase, encoded by 999409.3.3612_56.peg or 999409.3.4390_56.peg.
- Desmethylastemozole Glucuronide + H2O => Desmethylastemizole + D-glucuronate in the cytosol. Desmethylastemozole Glucuronide beta-glucuronidase, encoded by 999409.3.3612_56.peg or 999409.3.4390_56.peg.
- Gemcitabine + H2O + H+ => 2,2-Difluorodeoxyuridine + Ammonium in the cytosol. Cytidine Deaminase (Gemcitabine), encoded by 999409.3.3492.peg.
- Digoxin 16-Glucuronide + H2O => Digoxin + D-glucuronate + H+ in the cytosol. Digoxin 16-Glucuronide beta-glucuronidase, encoded by 999409.3.3612_56.peg or 999409.3.4390_56.peg.
- Deleobuvir Glucuronide + H2O => Deleobuvir + D-glucuronate + 2 H+ in the cytosol. Deleobuvir Glucuronide beta-glucuronidase, encoded by 999409.3.3612_56.peg or 999409.3.4390_56.peg.
- Donepezil Metabolite M11 + H2O => 6-O-Desmethyldonepezil + D-glucuronate in the cytosol. Donepezil Metabolite M11 beta-glucuronidase, encoded by 999409.3.3612_56.peg or 999409.3.4390_56.peg.
- Donepezil Metabolite M12 + H2O => 5-O-Desmethyl Donepezil + D-glucuronate in the cytosol. Donepezil Metabolite M12 beta-glucuronidase, encoded by 999409.3.3612_56.peg or 999409.3.4390_56.peg.
- Donepezil Metabolite M13 + H2O => Donepezil Metabolite M9 + D-glucuronate in the cytosol. Donepezil Metabolite M13 beta-glucuronidase, encoded by 999409.3.3612_56.peg or 999409.3.4390_56.peg.
- Donepezil Metabolite M14 + H2O => Donepezil Metabolite M9 + D-glucuronate in the cytosol. Donepezil Metabolite M14 beta-glucuronidase, encoded by 999409.3.3612_56.peg or 999409.3.4390_56.peg.
- Etravarine Dihydroxylated Glucuronide + H2O => Etravarine Dihydroxylated (M4, M5, M6) + D-glucuronate + H+ in the cytosol. Etravarine Dihydroxylated Glucuronide beta-glucuronidase, encoded by 999409.3.3612_56.peg or 999409.3.4390_56.peg.
- Dihydroxyvoriconazole Glucuronide + H2O => Dihydroxyvoriconazole + D-glucuronate + H+ in the cytosol. Dihydroxyvoriconazole Glucuronide beta-glucuronidase, encoded by 999409.3.3612_56.peg or 999409.3.4390_56.peg.
- Dextrorphan O-Glucuronide + H2O => Dextrorphan + D-glucuronate + H+ in the cytosol. Dextrorphan O-Glucuronide beta-glucuronidase, encoded by 999409.3.3612_56.peg or 999409.3.4390_56.peg.
- Efavirenz Glucuronide + H2O => Efavirenz + D-glucuronate + H+ in the cytosol. Efavirenz Glucuronide beta-glucuronidase, encoded by 999409.3.3612_56.peg or 999409.3.4390_56.peg.
- Eltrombopag Glucuronide (M2) + H2O => Eltrombopag + D-glucuronate + H+ in the cytosol. Eltrombopag Glucuronide (M2) beta-glucuronidase, encoded by 999409.3.3612_56.peg or 999409.3.4390_56.peg.
- Eltrombopag M4 (Glucuronide Conjugate) + H2O => D-glucuronate + H+ + Sb_Y (Intermediate Of M4) in the cytosol. Eltrombopag M4 (Glucuronide Conjugate) beta-glucuronidase, encoded by 999409.3.3612_56.peg or 999409.3.4390_56.peg.
- 17beta-estradiol 3-glucosiduronic acid + H2O => Estradiol c + D-glucuronate + H+ in the cytosol. Estradiol-17-glucuronide beta-glucuronidase, encoded by 999409.3.3612_56.peg or 999409.3.4390_56.peg.
- 16-Glucuronide-estriol + H2O => Estriol c + D-glucuronate + H+ in the cytosol. Estriol-16-glucuronide beta-glucuronidase, encoded by 999409.3.3612_56.peg or 999409.3.4390_56.peg.
- estrone 3-glucosiduronic acid + H2O => Estrone cytosol + D-glucuronate + H+ in the cytosol. Estrone-3-glucuronide beta-glucuronidase, encoded by 999409.3.3612_56.peg or 999409.3.4390_56.peg.
- Ezetimibe Glucuronide + H2O => Ezetimibe + D-glucuronate in the cytosol. Ezetimibe Glucuronide beta-glucuronidase, encoded by 999409.3.3612_56.peg or 999409.3.4390_56.peg.
- fluvstatin-glucuronide + H2O => fluvastatin + D-glucuronate in the cytosol. fluvstatin-glucuronide beta-glucuronidase, encoded by 999409.3.3612_56.peg or 999409.3.4390_56.peg.
- des-isopropyl-dihydro-fluvastatin-tetranor-glucuronide + H2O => des-isopropyl-dihydro-fluvastatin-tetranor + D-glucuronate in the cytosol. des-isopropyl-dihydro-fluvastatin-tetranor-glucuronide beta-glucuronidase, encoded by 999409.3.3612_56.peg or 999409.3.4390_56.peg.
- Galantamine Glucuronide + H2O => D-glucuronate + Galantamine in the cytosol. Galantamine Glucuronide beta-glucuronidase, encoded by 999409.3.3612_56.peg or 999409.3.4390_56.peg.
- Gemfibrozil 1-O-Beta-Glucuronide + H2O => D-glucuronate + Gemfibrozil + H+ in the cytosol. Gemfibrozil 1-O-Beta-Glucuronide beta-glucuronidase, encoded by 999409.3.3612_56.peg or 999409.3.4390_56.peg.
- M3 Glucuronide + H2O => D-glucuronate + Gemfibrozil M3 (Benzoic Acid Metabolite) + H+ in the cytosol. M3 Glucuronide beta-glucuronidase, encoded by 999409.3.3612_56.peg or 999409.3.4390_56.peg.
- M2 Glucuronide + H2O => D-glucuronate + Gemfibrozil M2 (Benzyl Alcohol Metabolite) + H+ in the cytosol. M2 Glucuronide beta-glucuronidase, encoded by 999409.3.3612_56.peg or 999409.3.4390_56.peg.
- M1 Glucuronide + H2O => D-glucuronate + Gemfibrozil M1 (4-Ring Hydroxylated Metabolite) + H+ in the cytosol. M1 Glucuronide beta-glucuronidase, encoded by 999409.3.3612_56.peg or 999409.3.4390_56.peg.
- glucuronide-thiomethyl-acetaminophen conjugate + H2O => D-glucuronate + thiomethyl-conjugate-acetaminophen in the cytosol. glucuronide-thiomethyl-acetaminophen conjugate beta-glucuronidase, encoded by 999409.3.3612_56.peg or 999409.3.4390_56.peg.
- H2O + Hesperetin 3,7-Diglucuronide => D-glucuronate + Hesperetin 7-O-Glucuronide (Aglycone Of Hesperidin) in the cytosol. Hesperetin 3 7-Diglucuronide beta-glucuronidase, encoded by 999409.3.3612_56.peg or 999409.3.4390_56.peg.
- H2O + Hesperetin 7-O-Glucuronide (Aglycone Of Hesperidin) => D-glucuronate + Hesperetin in the cytosol. Hesperetin 7-O-Glucuronide (Aglycone Of Hesperidin) beta-glucuronidase, encoded by 999409.3.3612_56.peg or 999409.3.4390_56.peg.
- H2O + Hesperetin 3,7-Diglucuronide => D-glucuronate + Hesperetin 3-O-Glucuronide (Aglycone Of Hesperidin) in the cytosol. Hesperetin 3 7-Diglucuronide beta-glucuronidase, encoded by 999409.3.3612_56.peg or 999409.3.4390_56.peg.
- H2O + Hesperetin 3-O-Glucuronide (Aglycone Of Hesperidin) => D-glucuronate + Hesperetin in the cytosol. Hesperetin 3-O-Glucuronide (Aglycone Of Hesperidin) beta-glucuronidase, encoded by 999409.3.3612_56.peg or 999409.3.4390_56.peg.
- H2O + Hesperetin 3-O-Glucuronide 7-Sulfate => D-glucuronate + H+ + Hesperetin 7-O-Sulfate in the cytosol. Hesperetin 3-O-Glucuronide 7-Sulfate beta-glucuronidase, encoded by 999409.3.3612_56.peg or 999409.3.4390_56.peg.
- H2O + Hesperetin 7-O-Glucuronide 3-Sulfate => D-glucuronate + H+ + Hesperetin 3-O-Sulfate in the cytosol. Hesperetin 7-O-Glucuronide 3-Sulfate beta-glucuronidase, encoded by 999409.3.3612_56.peg or 999409.3.4390_56.peg.
- H2O + ibuprofen acyl glucuronide => D-glucuronate + H+ + ibuprofen-S in the cytosol. ibuprofen acyl glucuronide beta-glucuronidase, encoded by 999409.3.3612_56.peg or 999409.3.4390_56.peg.
- H2O + Indomethacin Glucuronide => D-glucuronate + H+ + Indomethacin in the cytosol. Indomethacin Glucuronide beta-glucuronidase, encoded by 999409.3.3612_56.peg or 999409.3.4390_56.peg.
- H2O + Indanyl Glucuronide M1 => D-glucuronate + H+ + Indinavir in the cytosol. Indanyl Glucuronide M1 beta-glucuronidase, encoded by 999409.3.3612_56.peg or 999409.3.4390_56.peg.
- H2O + Isosorbide 5-Mononitrate 2-Beta-D-Glucuronide => D-glucuronate + Isosorbide 5-Mononitrate in the cytosol. Isosorbide 5-Mononitrate 2-Beta-D-Glucuronide beta-glucuronidase, encoded by 999409.3.3612_56.peg or 999409.3.4390_56.peg.
- H2O + Ketoprofen Glucuronide => D-glucuronate + H+ + Ketoprofen (2-(3-Benzoylphenyl)Propionic Acid) in the cytosol. Ketoprofen Glucuronide beta-glucuronidase, encoded by 999409.3.3612_56.peg or 999409.3.4390_56.peg.
- H2O + Losartan-N1-glucuronide => D-glucuronate + H+ + Losartan in the cytosol. Losartan-N1-glucuronide beta-glucuronidase, encoded by 999409.3.3612_56.peg or 999409.3.4390_56.peg.
- H2O + Losartan-M4 (glucuronide derivative) => D-glucuronate + H+ + Losartan-E3174/ losartan-M6 in the cytosol. Losartan-M4 (glucuronide derivative) beta-glucuronidase, encoded by 999409.3.3612_56.peg or 999409.3.4390_56.peg.
- H2O + Losartan-N2-glucuronide / Losartan-M7 => D-glucuronate + H+ + Losartan in the cytosol. Losartan-N2-glucuronide / Losartan-M7 beta-glucuronidase, encoded by 999409.3.3612_56.peg or 999409.3.4390_56.peg.
- H2O + Midazolam-Glucuronide => D-glucuronate + H+ + Midazolam in the cytosol. Midazolam-glucuronide beta-glucuronidase, encoded by 999409.3.3612_56.peg or 999409.3.4390_56.peg.
- H2O + Midazolam Glucuronide => D-glucuronate + Midazolam in the cytosol. Midazolam Glucuronide beta-glucuronidase, encoded by 999409.3.3612_56.peg or 999409.3.4390_56.peg.
- H2O + Misonidazole Glucuronide => D-glucuronate + Misonidazole in the cytosol. Misonidazole Glucuronide beta-glucuronidase, encoded by 999409.3.3612_56.peg or 999409.3.4390_56.peg.
- H2O + Morphine 3-Glucuronide => D-glucuronate + H+ + Morphine in the cytosol. Morphine 3-Glucuronide beta-glucuronidase, encoded by 999409.3.3612_56.peg or 999409.3.4390_56.peg.
- H2O + Morphine 6-Glucuronide => D-glucuronate + H+ + Morphine in the cytosol. Morphine 6-Glucuronide beta-glucuronidase, encoded by 999409.3.3612_56.peg or 999409.3.4390_56.peg.
- H2O + Metronidazole Beta-D-Glucuronide => D-glucuronate + Metronidazole in the cytosol. Metronidazole Beta-D-Glucuronide beta-glucuronidase, encoded by 999409.3.3612_56.peg or 999409.3.4390_56.peg.
- H2O + Nisoldipine (M5) Glucuronide => D-glucuronate + H+ + Nisoldipine (M5) in the cytosol. Nisoldipine (M5) Glucuronide beta-glucuronidase, encoded by 999409.3.3612_56.peg or 999409.3.4390_56.peg.
- H2O + H+ + Norverapamil Glucuronide => D-glucuronate + Norverapamil in the cytosol. Norverapamil Glucuronide beta-glucuronidase, encoded by 999409.3.3612_56.peg or 999409.3.4390_56.peg.
- 3 H+ + 3 NADPH + Nitrazepam, Benzalin, Neozepam <=> 7-Amino Nitrozepam + 2 H2O + 3 NADP+ in the cytosol. Nitrazepam Microbiota nitroreduction, encoded by 999409.3.1074.peg or 999409.3.2313.peg or 999409.3.3674.peg or 999409.3.4161.peg.
- N-Hydroxylated Phenacetin Glucuronide + H2O => N-Hydroxylated Phenacetin + D-glucuronate in the cytosol. N-Hydroxylated Phenacetin Glucuronide beta-glucuronidase, encoded by 999409.3.3612_56.peg or 999409.3.4390_56.peg.
- H2O + O-Desmethylepigalantamine Glucuronide => D-glucuronate + O-Desmethylepigalantamine in the cytosol. O-Desmethylepigalantamine Glucuronide beta-glucuronidase, encoded by 999409.3.3612_56.peg or 999409.3.4390_56.peg.
- H2O + O-Desmethylgalantamine Glucuronide => D-glucuronate + O-Desmethylgalantamine in the cytosol. O-Desmethylgalantamine Glucuronide beta-glucuronidase, encoded by 999409.3.3612_56.peg or 999409.3.4390_56.peg.
- H2O + Etravarine Monohydroxylated Glucuronide (M7) => D-glucuronate + H+ + Etravarine Monohydroxylated (M1, M2, M3) in the cytosol. Etravarine Monohydroxylated Glucuronide (M7) beta-glucuronidase, encoded by 999409.3.3612_56.peg or 999409.3.4390_56.peg.
- H2O + Phenobarbital O-Glucuronide => D-glucuronate + P-Hydroxyphenobarbital in the cytosol. Phenobarbital O-Glucuronide beta-glucuronidase, encoded by 999409.3.3612_56.peg or 999409.3.4390_56.peg.
- H2O + 3-(3-Hydroxyphenyl)Propionate Glucuronide => D-glucuronate + p-hydroxyphenylpropionic acid in the cytosol. 3-(3-Hydroxyphenyl)Propionate Glucuronide beta-glucuronidase, encoded by 999409.3.3612_56.peg or 999409.3.4390_56.peg.
- H2O + Phenacetin Glucuronide => N-Hydroxylated Phenacetin + D-glucuronate in the cytosol. Phenacetin Glucuronide beta-glucuronidase, encoded by 999409.3.3612_56.peg or 999409.3.4390_56.peg.
- H2O + Probenecid Acyl Beta-D-Glucuronide => D-glucuronate + H+ + Probenecid in the cytosol. Probenecid Acyl Beta-D-Glucuronide beta-glucuronidase, encoded by 999409.3.3612_56.peg or 999409.3.4390_56.peg.
- H2O + Prontosil Glucuronide => D-glucuronate + Prontosil in the cytosol. Prontosil Glucuronide beta-glucuronidase, encoded by 999409.3.3612_56.peg or 999409.3.4390_56.peg.
- H2O + Propranolol Glucuronide => D-glucuronate + Propranolol in the cytosol. Propranolol Glucuronide beta-glucuronidase, encoded by 999409.3.3612_56.peg or 999409.3.4390_56.peg.
- H2O + Paroxetine Mii Glucuronide => D-glucuronate + H+ + Paroxetine Mii in the cytosol. Paroxetine Mii Glucuronide beta-glucuronidase, encoded by 999409.3.3612_56.peg or 999409.3.4390_56.peg.
- H2O + Paroxetine Mi Glucuronide => D-glucuronate + H+ + Paroxetine Mi in the cytosol. Paroxetine Mi Glucuronide beta-glucuronidase, encoded by 999409.3.3612_56.peg or 999409.3.4390_56.peg.
- 2 H2O + pitavastatin-glucuronide => 2 D-glucuronate + 2 H+ + pitavastatin in the cytosol. pitavastatin-glucuronide beta-glucuronidase, encoded by 999409.3.3612_56.peg or 999409.3.4390_56.peg.
- H2O + pravastatin glucuronide => D-glucuronate + pravastatin in the cytosol. pravastatin glucuronide beta-glucuronidase, encoded by 999409.3.3612_56.peg or 999409.3.4390_56.peg.
- H2O + Lactam N-Glucuronide Of R406 => D-glucuronate + H+ + R406 in the cytosol. Lactam N-Glucuronide Of R406 beta-glucuronidase, encoded by 999409.3.3612_56.peg or 999409.3.4390_56.peg.
- H2O + Glucuronide R529 => D-glucuronate + H+ + R529 in the cytosol. Glucuronide R529 beta-glucuronidase, encoded by 999409.3.3612_56.peg or 999409.3.4390_56.peg.
- H2O + regorafenib-N-ß-glucuronide => D-glucuronate + H+ + Regorafenib in the cytosol. Regorafenib-glucuronide beta-glucuronidase, encoded by 999409.3.3612_56.peg or 999409.3.4390_56.peg.
- H2O + Repaglinide Acyl-Beta-D-Glucuronide => D-glucuronate + H+ + Repaglinide in the cytosol. Repaglinide Acyl-Beta-D-Glucuronide beta-glucuronidase, encoded by 999409.3.3612_56.peg or 999409.3.4390_56.peg.
- H2O + SKF 104557 Carbamyl Glucuronide => CO2 + D-glucuronate + H+ + SKF 104557 (N-Despropyl Ropinirole) in the cytosol. SKF 104557 Carbamyl Glucuronide beta-glucuronidase, encoded by 999409.3.3612_56.peg or 999409.3.4390_56.peg.
- H2O + SKF 96990 Glucuronide => D-glucuronate + SKF 96990 in the cytosol. SKF 96990 Glucuronide beta-glucuronidase, encoded by 999409.3.3612_56.peg or 999409.3.4390_56.peg.
- H2O + SKF 89124 Glucuronide => D-glucuronate + Hydroxy Ropinirole in the cytosol. SKF 89124 Glucuronide beta-glucuronidase, encoded by 999409.3.3612_56.peg or 999409.3.4390_56.peg.
- 2 H2O + rosuvastatin-glucuronide => 2 D-glucuronate + 2 H+ + rosuvastatin in the cytosol. rosuvastatin-glucuronide beta-glucuronidase, encoded by 999409.3.3612_56.peg or 999409.3.4390_56.peg.
- R-6-Hydroxywarfarin Glucuronate + H2O => R-6-Hydroxywarfarin + D-glucuronate + 2 H+ in the cytosol. R-6-Hydroxywarfarin Glucuronate beta-glucuronidase, encoded by 999409.3.3612_56.peg or 999409.3.4390_56.peg.
- R-7-Hydroxy Warfarin Glucuronate + H2O => R-7-Hydroxywarfarin + D-glucuronate + 2 H+ in the cytosol. R-7-Hydroxy Warfarin Glucuronate beta-glucuronidase, encoded by 999409.3.3612_56.peg or 999409.3.4390_56.peg.
- R-8-Hydroxywarfarin Glucuronate + H2O => R-8-Hydroxywarfarin + D-glucuronate + 2 H+ in the cytosol. R-8-Hydroxywarfarin Glucuronate beta-glucuronidase, encoded by 999409.3.3612_56.peg or 999409.3.4390_56.peg.
- H2O + SCH 488128 => Ezetimibe + D-glucuronate in the cytosol. SCH 488128 beta-glucuronidase, encoded by 999409.3.3612_56.peg or 999409.3.4390_56.peg.
- H2O + SCH 57871 Glucuronide => D-glucuronate + SCH 57871 in the cytosol. SCH 57871 Glucuronide beta-glucuronidase, encoded by 999409.3.3612_56.peg or 999409.3.4390_56.peg.
- H2O + Nw 1689 Acyl Glucuronide => D-glucuronate + H+ + Nw 1689 (N-Dealkylated Safinamide) in the cytosol. Nw 1689 Acyl Glucuronide beta-glucuronidase, encoded by 999409.3.3612_56.peg or 999409.3.4390_56.peg.
- H2O + Sulfathiazole Glucuronide => D-glucuronate + Sulfathiazole in the cytosol. Sulfathiazole Glucuronide beta-glucuronidase, encoded by 999409.3.3612_56.peg or 999409.3.4390_56.peg.
- H2O + simvastatin-acyl-glucuronide => D-glucuronate + H+ + simvastatin dihydroxy acid form in the cytosol. simvastatin-acyl-glucuronide beta-glucuronidase, encoded by 999409.3.3612_56.peg or 999409.3.4390_56.peg.
- H2O + 2-Sulfamoylacetylphenol Glucuronide => D-glucuronate + H+ + 2-Sulfamoylacetylphenol in the cytosol. 2-Sulfamoylacetylphenol Glucuronide beta-glucuronidase, encoded by 999409.3.3612_56.peg or 999409.3.4390_56.peg.
- H2O + SN38 glucuronide => D-glucuronate + H+ + SN-38 in the cytosol. SN38 glucuronide beta-glucuronidase, encoded by 999409.3.3612_56.peg or 999409.3.4390_56.peg.
- H2O + Sulfinpyrazone Glucuronide => D-glucuronate + Sulfinpyrazone in the cytosol. Sulfinpyrazone Glucuronide beta-glucuronidase, encoded by 999409.3.3612_56.peg or 999409.3.4390_56.peg.
- H2O + Sulfinpyrazone Sulfone Glucuronide => D-glucuronate + Sulfinpyrazone Sulfone in the cytosol. Sulfinpyrazone Sulfone Glucuronide beta-glucuronidase, encoded by 999409.3.3612_56.peg or 999409.3.4390_56.peg.
- H2O + Sitagliptin M3 (Ether Glucuronide Conjugate Of A Hydroxylated Derivative) => D-glucuronate + Sitagliptin in the cytosol. Sitagliptin M3 (Ether Glucuronide Conjugate Of A Hydroxylated Derivative) beta-glucuronidase, encoded by 999409.3.3612_56.peg or 999409.3.4390_56.peg.
- H2O + H+ + Sitagliptin M4 (N-Carbomyl Glucuronide Conjugate) => CO2 + D-glucuronate + Sitagliptin in the cytosol. Sitagliptin M4 (N-Carbomyl Glucuronide Conjugate) beta-glucuronidase, encoded by 999409.3.3612_56.peg or 999409.3.4390_56.peg.
- S-4-Hydroxywarfarin Glucuronate + H2O => S-4-Hydroxywarfarin + D-glucuronate + 2 H+ in the cytosol. S-4-Hydroxywarfarin Glucuronate beta-glucuronidase, encoded by 999409.3.3612_56.peg or 999409.3.4390_56.peg.
- S-6-Hydroxywarfarin Glucuronate + H2O => S-6-Hydroxywarfarin + D-glucuronate + 2 H+ in the cytosol. S-6-Hydroxywarfarin Glucuronate beta-glucuronidase, encoded by 999409.3.3612_56.peg or 999409.3.4390_56.peg.
- H2O + N-(2-Methyl-3-Chlorophenyl)-Anthranilic Acid => D-glucuronate + H+ + Tolfenamic Acid in the cytosol. N-(2-Methyl-3-Chlorophenyl)-Anthranilic Acid beta-glucuronidase, encoded by 999409.3.3612_56.peg or 999409.3.4390_56.peg.
- H2O + Troglitazone Glucuronide => D-glucuronate + Troglitazone in the cytosol. Troglitazone Glucuronide beta-glucuronidase, encoded by 999409.3.3612_56.peg or 999409.3.4390_56.peg.
- H2O + N-(2-Hydroxymethyl-3-Chlorophenyl)-Anthranilic Acid => D-glucuronate + H+ + Tolfenamic Acid 2 in the cytosol. N-(2-Hydroxymethyl-3-Chlorophenyl)-Anthranilic Acid beta-glucuronidase, encoded by 999409.3.3612_56.peg or 999409.3.4390_56.peg.
- H2O + N-(2-Hydroxymethyl-3-Chloro-4-Hydroxyphenyl)-Anthranilic Acid => D-glucuronate + H+ + Tolfenamic Acid 2A in the cytosol. N-(2-Hydroxymethyl-3-Chloro-4-Hydroxyphenyl)-Anthranilic Acid beta-glucuronidase, encoded by 999409.3.3612_56.peg or 999409.3.4390_56.peg.
- H2O + N-(2-Formyl-3-Chlorophenyl) Anthranilic Acid => D-glucuronate + H+ + Tolfenamic Acid 3 in the cytosol. N-(2-Formyl-3-Chlorophenyl) Anthranilic Acid beta-glucuronidase, encoded by 999409.3.3612_56.peg or 999409.3.4390_56.peg.
- H2O + Tolfenamic Acid M4A => D-glucuronate + H+ + Tolfenamic Acid 1A in the cytosol. Tolfenamic Acid M4A beta-glucuronidase, encoded by 999409.3.3612_56.peg or 999409.3.4390_56.peg.
- H2O + N-(2-Methyl-3- Chloro-4-Hydroxyphenyl)-Anthranilic Acid => D-glucuronate + H+ + Tolfenamic Acid 1A in the cytosol. N-(2-Methyl-3- Chloro-4-Hydroxyphenyl)-Anthranilic Acid beta-glucuronidase, encoded by 999409.3.3612_56.peg or 999409.3.4390_56.peg.
- H2O + Tolfenamic Acid M5A => D-glucuronate + Tolfenamic Acid 1B in the cytosol. Tolfenamic Acid M5A beta-glucuronidase, encoded by 999409.3.3612_56.peg or 999409.3.4390_56.peg.
- H2O + Tolfenamic Acid M5B => D-glucuronate + N-(2-Methyl-3-Chloro-5-Hydroxyphenyl)-Anthranilic Acid in the cytosol. Tolfenamic Acid M5B beta-glucuronidase, encoded by 999409.3.3612_56.peg or 999409.3.4390_56.peg.
- H2O + N-(2-Methyl-3-Chloro-5-Hydroxyphenyl)-Anthranilic Acid => D-glucuronate + H+ + Tolfenamic Acid 1B in the cytosol. N-(2-Methyl-3-Chloro-5-Hydroxyphenyl)-Anthranilic Acid beta-glucuronidase, encoded by 999409.3.3612_56.peg or 999409.3.4390_56.peg.
- H2O + N-(2-Carboxy-3-Chlorophenyl)-Anthranilic Acid => D-glucuronate + H+ + Tolfenamic Acid 4 in the cytosol. N-(2-Carboxy-3-Chlorophenyl)-Anthranilic Acid beta-glucuronidase, encoded by 999409.3.3612_56.peg or 999409.3.4390_56.peg.
- H2O + N-(2-Methyl-3-Chloro-4-Metoxyphenyl)-Anthranilic Acid => D-glucuronate + H+ + Tolfenamic Acid 1X in the cytosol. N-(2-Methyl-3-Chloro-4-Metoxyphenyl)-Anthranilic Acid beta-glucuronidase, encoded by 999409.3.3612_56.peg or 999409.3.4390_56.peg.
- H2O + Telmisartan Glucuronide => D-glucuronate + H+ + Telmisartan in the cytosol. Telmisartan Glucuronide beta-glucuronidase, encoded by 999409.3.3612_56.peg or 999409.3.4390_56.peg.
- H2O + Tolcapone N-Acetyl Amino Glucuronide => D-glucuronate + Tolcapone N-Acetyl Amino Metabolite in the cytosol. Tolcapone N-Acetyl Amino Glucuronide beta-glucuronidase, encoded by 999409.3.3612_56.peg or 999409.3.4390_56.peg.
- H2O + Tolcapone Amine Glucuronide => D-glucuronate + Tolcapone Amine Derivative in the cytosol. Tolcapone Amine Glucuronide beta-glucuronidase, encoded by 999409.3.3612_56.peg or 999409.3.4390_56.peg.
- H2O + Tolcapone 3-Beta-D-Glucuronide => D-glucuronate + Tolcapone in the cytosol. Tolcapone 3-Beta-D-Glucuronide beta-glucuronidase, encoded by 999409.3.3612_56.peg or 999409.3.4390_56.peg.
- H2O + Tempol 1-O-Glucuronide And 4-O-Glucoside => D-glucuronate + H+ + Tempol 4-O-Glucoside in the cytosol. Tempol 1-O-Glucuronide And 4-O-Glucoside beta-glucuronidase, encoded by 999409.3.3612_56.peg or 999409.3.4390_56.peg.
- H2O + Tempol 4-O-Glucuronide => D-glucuronate + H+ + Tempol Hydroxylamine in the cytosol. Tempol 4-O-Glucuronide beta-glucuronidase, encoded by 999409.3.3612_56.peg or 999409.3.4390_56.peg.
- H2O + thiomethyl-sulphoxide-acetaminophen-glucuronide => D-glucuronate + thiomethyl-sulphoxide-conjugate-acetaminophen in the cytosol. thiomethyl-sulphoxide-acetaminophen-glucuronide beta-glucuronidase, encoded by 999409.3.3612_56.peg or 999409.3.4390_56.peg.
- 2 S-Adenosyl-L-homocysteine + Eltrombopag M3 (Glucuronide Conjugate) + 4 H+ + 2 NADH => 2 S-Adenosyl-L-methionine + D-glucuronate + 2 NAD+ + Sb-611855 (Intermediate Of M3) in the cytosol. Eltrombopag M3 (Glucuronide Conjugate) beta-glucuronidase, encoded by 999409.3.3612_56.peg or 999409.3.4390_56.peg.
- S-Adenosyl-L-methionine + glucuronide-conjugate of 3-methoxy-acetaminophen + H2O => 3-methoxy-acetaminophen + S-Adenosyl-L-homocysteine + D-glucuronate + H+ in the cytosol. glucuronide-conjugate of 3-methoxy-acetaminophen beta-glucuronidase, encoded by 999409.3.3612_56.peg or 999409.3.4390_56.peg.

Genes: 999409.3.3612_56.peg, 999409.3.4390_56.peg, 999409.3.1074.peg, 999409.3.2313.peg, 999409.3.3674.peg, 999409.3.4161.peg, 999409.3.3492.peg